AGORA2 Mycobacterium abscessus 5S 1215: ROS detoxification
Organism: Mycobacterium abscessus 5S 1215
3 reactions and 10 genes.
Reactions are grouped by the subsystem they have in other AGORA2 strains.

- 2 H+ + 2 superoxide => Hydrogen peroxide + O2 in the cytoplasm. Superoxide Dismutase (EC 1.15.1.1), encoded by HJ84_RS09305 or HJ84_RS08220.
- Hydrogen peroxide + Reduced thioredoxin => 2 H2O + Oxidized thioredoxin in the cytoplasm. hydrogen peroxide reductase (thioredoxin) (EC 1.11.1.7), encoded by HJ84_RS23155 or HJ84_RS03095.
- 2 Hydrogen peroxide => 2 H2O + O2 in the cytoplasm. Hydrogen-Peroxide:Hydrogen-Peroxide Oxidoreductase Ec:1.11.1.6, encoded by HJ84_RS24905 or HJ84_RS09545 or HJ84_RS19045 or HJ84_RS09550 or HJ84_RS20135 or HJ84_RS19835.